Cofactor and Prosthetic Group Biosynthesis in Buchnera aphidicola str. Ua (Uroleucon ambrosiae)
Subsystem of KBase model GCF_000225465.1, a genome-scale metabolic model of Buchnera aphidicola str. Ua (Uroleucon ambrosiae). It holds 4 reactions and 2 genes.
The model file names no subsystems; reactions are grouped by the subsystem or pathway that their identifiers have in BiGG, VMH, KEGG or MetaCyc, so a group may be only a fragment of its pathway.

1. Biotin synthase (rxn08180_c0), EC 2.8.1.6
   S-Adenosyl-L-methionine + S + Dethiobiotin -> L-Methionine + H+ + BIOT + 5'-Deoxyadenosine  (cytosol)
   Genes: BUAMB_RS01360

2. 2C-methyl-D-erythritol 2,4 cyclodiphosphate dehydratase (rxn05293_c0)
   NADH + H+ + 2-C-methyl-D-erythritol2-4-cyclodiphosphate -> H2O + NAD + 1-Hydroxy-2-methyl-2-butenyl 4-diphosphate  (cytosol)
   Genes: BUAMB_RS01340

3. protoporphyrinogen oxidase (anaerobic) (rxn09180_c0), EC 1.3.3.4
   3 Fumarate + ProtoporphyrinogenIX -> 3 Succinate + Protoporphyrin  (cytosol)

4. thiazole phosphate synthesis (rxn09310_c0)
   ATP + L-Tyrosine + L-Cysteine + 1-deoxy-D-xylulose5-phosphate -> H2O + CO2 + PPi + AMP + L-Alanine + 2 H+ + 4-Methyl-5--2-phosphoethyl-thiazole + 4-Hydroxy-benzylalcohol  (cytosol)